Lactobacillus shenzhenensis LY-73 (Tjmoutinho/Lactobacillus): Galactose metabolism
Organism: Schleiferilactobacillus shenzhenensis
15 reactions and 26 genes.
The model file names no subsystems; reactions are grouped by the subsystem or pathway that their identifiers have in BiGG, VMH, KEGG or MetaCyc, so a group may be only a fragment of its pathway.

1. UDPglucose 4-epimerase (rxn00214_c), EC 5.1.3.2
   UDP-glucose <-> UDP-galactose  (cytosol)
   Genes: 1231336_._3_._peg_._2912 or 1231336_._3_._peg_._763

2. UDP-D-galactopyranose furanomutase (rxn00358_c), EC 5.4.99.9
   UDP-galactose <-> UDP-D-galacto-1,4-furanose  (cytosol)
   Genes: 1231336_._3_._peg_._2002

3. UTP:alpha-D-galactose-1-phosphate uridylyltransferase (rxn00355_c), EC 2.7.7.10
   UTP + D-Galactose 1-phosphate <-> PPi + UDP-galactose  (cytosol)
   Genes: 1231336_._3_._peg_._2913

4. D-Galactose 6-phosphate ketol-isomerase (rxn02318_c), EC 5.3.1.26
   6-Phospho-D-galactose <-> D-Tagatose 6-phosphate  (cytosol)
   Genes: 1231336_._3_._peg_._2295

5. UTP:D-Tagatose 6-phosphate 1-phosphotransferase (rxn02316_c), EC 2.7.1.11
   UTP + D-Tagatose 6-phosphate <-> UDP + H+ + D-Tagatose 1,6-biphosphate  (cytosol)
   Genes: 1231336_._3_._peg_._284

6. CTP:D-Tagatose 6-phosphate 1-phosphotransferase (rxn02315_c), EC 2.7.1.11
   CTP + D-Tagatose 6-phosphate <-> H+ + CDP + D-Tagatose 1,6-biphosphate  (cytosol)
   Genes: 1231336_._3_._peg_._284

7. ATP:D-tagatose-6-phosphate 1-phosphotransferase (rxn02314_c), EC 2.7.1.11, 2.7.1.144, 2.7.1.56
   ATP + D-Tagatose 6-phosphate <-> ADP + H+ + D-Tagatose 1,6-biphosphate  (cytosol)
   Genes: (1231336_._3_._peg_._1652 or 1231336_._3_._peg_._282) or 1231336_._3_._peg_._214 or 1231336_._3_._peg_._284 or 1231336_._3_._peg_._2911

8. ITP:D-Tagatose 6-phosphate 1-phosphotransferase (rxn02317_c), EC 2.7.1.11
   ITP + D-Tagatose 6-phosphate <-> H+ + IDP + D-Tagatose 1,6-biphosphate  (cytosol)
   Genes: 1231336_._3_._peg_._284

9. D-tagatose 1,6-bisphosphate D-glyceraldehyde-3-phosphate-lyase (glycerone-phosphate-forming) (rxn00787_c), EC 4.1.2.40
   D-Tagatose 1,6-biphosphate <-> Glycerone-phosphate + Glyceraldehyde3-phosphate  (cytosol)
   Genes: 1231336_._3_._peg_._1514 or 1231336_._3_._peg_._53

10. a-galactosidase (stachyose) (rxn02596_c), EC 3.2.1.22
   H2O + Stachyose -> Galactose + Melitose  (cytosol)
   Genes: 1231336_._3_._peg_._1562 or 1231336_._3_._peg_._1860 or 1231336_._3_._peg_._2364 or 1231336_._3_._peg_._2889

11. melibiose galactohydrolase (rxn00817_c), EC 3.2.1.22
   H2O + Melibiose <-> D-Glucose + Galactose  (cytosol)
   Genes: 1231336_._3_._peg_._1562 or 1231336_._3_._peg_._1860 or 1231336_._3_._peg_._2364 or 1231336_._3_._peg_._2889

12. ATP:D-galactose 1-phosphotransferase (rxn00808_c), EC 2.7.1.6
   ATP + Galactose <-> ADP + H+ + D-Galactose 1-phosphate  (cytosol)
   Genes: 1231336_._3_._peg_._2911

13. Raffinose galactohydrolase (rxn00818_c), EC 3.2.1.22
   H2O + Melitose -> Sucrose + Galactose  (cytosol)
   Genes: 1231336_._3_._peg_._1562 or 1231336_._3_._peg_._1860 or 1231336_._3_._peg_._2364 or 1231336_._3_._peg_._2889

14. sucrose glucohydrolase (rxn00575_c), EC 3.2.1.10, 3.2.1.20, 3.2.1.48
   H2O + Sucrose -> D-Glucose + D-Fructose  (cytosol)
   Genes: (1231336_._3_._peg_._1763 or 1231336_._3_._peg_._1873 or 1231336_._3_._peg_._2585) or 1231336_._3_._peg_._1825 or (1231336_._3_._peg_._1060 or 1231336_._3_._peg_._1505 or 1231336_._3_._peg_._1811 or 1231336_._3_._peg_._1817 or 1231336_._3_._peg_._2281 or 1231336_._3_._peg_._467)

15. rxn03838 (rxn03838_c), EC 3.2.1.22
   H2O + Manninotriose -> Galactose + Melibiose  (cytosol)
   Genes: 1231336_._3_._peg_._1562 or 1231336_._3_._peg_._1860 or 1231336_._3_._peg_._2364 or 1231336_._3_._peg_._2889